One subsystem of AGORA2 Acinetobacter radioresistens SK82, a genome-scale metabolic model of Acinetobacter radioresistens SK82, version 2.01: 19 reactions and 35 genes.

1. O3-acetyl-L-serine:pyrazole 1-(2-amino-2-carboxyethyl)transferase
   O-Acetyl-L-serine + Pyrazole <-> Acetate + beta-Pyrazol-1-ylalanine + H+  (cytosol)
   Genes: kdsA

2. aspartate kinase, irreversible
   L-aspartate + ATP -> 4-Phospho-L-aspartate + ADP  (cytosol)
   Genes: 596318.3.1529.peg

3. aspartate-semialdehyde dehydrogenase, EC 1.2.1.11
   L-Aspartate 4-semialdehyde + NADP+ + phosphate <-> 4-Phospho-L-aspartate + H+ + NADPH  (cytosol)
   Genes: 596318.3.2963_2.peg

4. choline dehydrogenase, EC 1.1.1.-, 1.1.1.1
   Choline + NAD+ -> betaine aldehyde + H+ + NADH  (cytosol)
   Genes: (ACIRA0001_RS10290 or WP_034430452.1) or (ACIRA0001_RS03890 or WP_005015467.1 or DOM24_RS03275 or WP_005019968.1 or ACIRA0001_RS06290 or WP_005015450.1 or WP_005404268.1 or ACIRA0001_RS06180 or WP_005017676.1 or ACIRA0001_RS00140 or mdh or WP_005015408.1)

5. betaine-aldehyde dehydrogenase, EC 1.2.1.8
   betaine aldehyde + H2O + NAD+ -> glycine betaine + 2 H+ + NADH  (cytosol)
   Genes: ACIRA0001_RS10295

6. betaine-aldehyde dehydrogenase, EC 1.2.1.8
   betaine aldehyde + H2O + NADP+ -> glycine betaine + 2 H+ + NADPH  (cytosol)
   Genes: ACIRA0001_RS10295

7. pro-D[c]:oxygen oxidoreductase (deaminating), EC 1.4.3.3
   O2 + D-proline -> 1-pyrroline-2-carboxylate + Hydrogen peroxide + H+  (cytosol)
   Genes: WP_005018939.1

8. glycine cleavage complex, EC 2.1.2.10
   S-Aminomethyldihydrolipoylprotein + 5,6,7,8-Tetrahydrofolate -> Dihydrolipolprotein + 5,10-Methylenetetrahydrofolate + Ammonium  (cytosol)
   Genes: (ACIRA0001_RS05105 and unknown gene) or (WP_005404404.1 or ACIRA0001_RS06825)

9. glycine-cleavage complex, EC 1.8.1.4
   Dihydrolipolprotein + NAD+ -> H+ + Lipoylprotein + NADH  (cytosol)
   Genes: ACIRA0001_RS06555 or (unknown gene and ACIRA0001_RS05105) or (unknown gene and ACIRA0001_RS05105 and unknown gene)

10. Glycine Hydroxymethyltransferase, Reversible, EC 2.1.2.1
   L-serine + 5,6,7,8-Tetrahydrofolate <-> Glycine + H2O + 5,10-Methylenetetrahydrofolate  (cytosol)
   Genes: 596318.3.1608.peg

11. glycerate dehydrogenase, EC 1.1.1.29
   H+ + 3-hydroxypyruvate + NADH <-> D-glycerate + NAD+  (cytosol)
   Genes: (ACIRA0001_RS07040 or ACIRA0001_RS01040) or (ACIRA0001_RS07040 or ACIRA0001_RS01040) or WP_005018230.1 or (ACIRA0001_RS07040 or ACIRA0001_RS01040)

12. Glycerate dehydrogenase (NADP), EC 1.1.1.79, 1.1.1.81
   H+ + 3-hydroxypyruvate + NADPH <-> D-glycerate + NADP+  (cytosol)
   Genes: (ACIRA0001_RS07040 or ACIRA0001_RS01040) or (ACIRA0001_RS07040 or ACIRA0001_RS01040)

13. homoserine dehydrogenase (NADH), EC 1.1.1.3
   L-homoserine + NAD+ <-> L-Aspartate 4-semialdehyde + H+ + NADH  (cytosol)
   Genes: 596318.3.2754.peg

14. homoserine dehydrogenase (NADPH), EC 1.1.1.3
   L-homoserine + NADP+ <-> L-Aspartate 4-semialdehyde + H+ + NADPH  (cytosol)
   Genes: 596318.3.2754.peg

15. homoserine kinase, EC 2.7.1.39
   ATP + L-homoserine -> ADP + H+ + O-phosphonato-L-homoserine(2-)  (cytosol)
   Genes: 596318.3.699_6.peg

16. Threonine Synthase, EC 4.2.3.1
   H2O + O-phosphonato-L-homoserine(2-) -> phosphate + L-threonine  (cytosol)
   Genes: 596318.3.2755.peg

17. L-Threonine Deaminase, EC 4.3.1.19
   L-threonine -> 2-Oxobutanoate + Ammonium  (cytosol)
   Genes: 596318.3.2256_3.peg

18. Phosphoserine Transaminase, EC 2.6.1.52
   3-phosphonatooxypyruvate(3-) + L-glutamate -> 2-Oxoglutarate + O-Phospho-L-serine  (cytosol)
   Genes: 596318.3.2140_2.peg

19. Phosphoserine Phosphatase (L-Serine), EC 3.1.3.3
   H2O + O-Phospho-L-serine -> phosphate + L-serine  (cytosol)
   Genes: 596318.3.2541_4.peg or 596318.3.2976_4.peg or 596318.3.61_4.peg

Subsystem: Glycine, serine, alanine, and threonine metabolism